bg11-EX_photon_e478.046-treatment_6h_39Context_Model (extrevaro/e-merlin): Intracellular source/sink
Organism: an organism or community that the file does not name
1 reaction.
The model file names no subsystems; reactions are grouped by the subsystem or pathway that their identifiers have in BiGG, VMH, KEGG or MetaCyc, so a group may be only a fragment of its pathway.

Boundary reactions, cytosol, both ways: N1-(alpha-D-ribosyl)-5,6-dimethylbenzimidazole.